One subsystem of YL58 (AGStecher/OMM12-Resource), a genome-scale metabolic model of Blautia producta: 6 reactions and 1 gene.

- NAD + trans-4-Hydroxy-L-proline → 2 H+ + NADH + 3-Hydroxy-L-1-pyrroline-5-carboxylate in the cytosol. trans-4-Hydroxy-L-proline:NAD+ 5-oxidoreductase (EC 1.5.1.2), encoded by QQQ93840_1.
- NADP + trans-4-Hydroxy-L-proline → 2 H+ + NADPH + 3-Hydroxy-L-1-pyrroline-5-carboxylate in the cytosol. trans-4-Hydroxy-L-proline:NADP+ 5-oxidoreductase (EC 1.5.1.2), encoded by QQQ93840_1.
- L-Glutamate5-semialdehyde → H2O + H+ + 1-Pyrroline-5-carboxylate in the cytosol. L-glutamate 5-semialdehyde dehydratase (spontaneous), no gene assigned.
- 2 H+ + NADH + 1-Pyrroline-5-carboxylate → NAD + L-Proline in the cytosol. L-Proline:NAD+ 5-oxidoreductase (EC 1.5.1.2), encoded by QQQ93840_1.
- L-Proline + Ubiquinone-8 → H+ + 1-Pyrroline-5-carboxylate + Ubiquinol-8 in the cytosol. proline oxidase (EC 1.5.1.2), encoded by QQQ93840_1.
- 2 H+ + NADPH + 1-Pyrroline-5-carboxylate → NADP + L-Proline in the cytosol. L-Proline:NADP+ 5-oxidoreductase (EC 1.5.1.2), encoded by QQQ93840_1.

Subsystem: L-proline biosynthesis III